Organism: Homo sapiens
Category: Metabolic

Description
A triglyceride (TG, triacylglycerol, TAG, or triacylglyceride) is an ester derived from glycerol and three fatty acids. Triglycerides are the main constituents of body fat in humans and other animals, as well as vegetable fat. They are also present in the blood to enable the bidirectional transference of adipose fat and blood glucose from the liver, and are a major component of human skin oils. (Wikipedia) De novo biosynthesis of triglycerides is also known as the phosphatidic acid pathway, and it is mainly associated with the liver and adipose tissue. All membrane-localized enzymes are coloured dark green in the image. First, dihydroxyacetone phosphate (or glycerone phosphate) from glycolysis is used by the cytosolic enzyme glycerol-3-phosphate dehydrogenase [NAD(+)] to synthesize sn-glycerol 3-phosphate. Second, the mitochondrial outer membrane enzyme glycerol-3-phosphate acyltransferase esterifies an acyl-group to the sn-1 position of sn-glycerol 3-phosphate to form 1-acyl-sn-glycerol 3-phosphate (lysophosphatidic acid or LPA). The next three steps are localized to the endoplasmic reticulum membrane. The enzyme 1-acyl-sn-glycerol-3-phosphate acyltransferase converts LPA into phosphatidic acid (1,2-diacyl-sn-glycerol 3-phosphate) by esterifying an acyl-group to the sn-2 position of the glycerol backbone. Next, magnesium-dependent phosphatidate phosphatase catalyzes the conversion of phosphatidic acid into diacylglycerol. Last, the enzyme diacylglycerol O-acyltransferase synthesizes triacylglycerol from diacylglycerol and a fatty acyl-CoA.

Proteins
Glycerol-3-phosphate acyltransferase 1, mitochondrial (GPAM, Q9HCL2); Glycerol-3-phosphate dehydrogenase [NAD(+)], cytoplasmic (GPD1, P21695); 1-acyl-sn-glycerol-3-phosphate acyltransferase alpha (AGPAT1, Q99943); Diacylglycerol O-acyltransferase 1 (DGAT1, O75907); Phosphatidate phosphatase LPIN1 (LPIN1, Q14693)

Metabolites
Coenzyme A; DG(20:4(8Z,11Z,14Z,17Z)/20:0/0:0); Dihydroxyacetone phosphate; Eicosanoyl-CoA; Eicosatetraenoyl-CoA; Glycerol 3-phosphate; Hydrogen Ion; LPA(20:4(8Z,11Z,14Z,17Z)/0:0); NAD; NADH; PA(20:4(8Z,11Z,14Z,17Z)/20:0); Phosphate; TG(20:4(8Z,11Z,14Z,17Z)/20:0/20:4(8Z,11Z,14Z,17Z)); Water

Reactions
1. NADH + Dihydroxyacetone phosphate + Hydrogen Ion => NAD + Glycerol 3-phosphate; catalysed by Glycerol-3-phosphate dehydrogenase [NAD(+)], cytoplasmic (GPD1)
2. Eicosatetraenoyl-CoA + Glycerol 3-phosphate => Coenzyme A + LPA(20:4(8Z,11Z,14Z,17Z)/0:0); catalysed by Glycerol-3-phosphate acyltransferase 1, mitochondrial (GPAM)
3. Eicosanoyl-CoA + LPA(20:4(8Z,11Z,14Z,17Z)/0:0) => Coenzyme A + PA(20:4(8Z,11Z,14Z,17Z)/20:0); catalysed by 1-acyl-sn-glycerol-3-phosphate acyltransferase alpha (AGPAT1)
4. Water + PA(20:4(8Z,11Z,14Z,17Z)/20:0) => DG(20:4(8Z,11Z,14Z,17Z)/20:0/0:0) + Phosphate; catalysed by Phosphatidate phosphatase LPIN1 (LPIN1)
5. DG(20:4(8Z,11Z,14Z,17Z)/20:0/0:0) + Eicosatetraenoyl-CoA => Coenzyme A + TG(20:4(8Z,11Z,14Z,17Z)/20:0/20:4(8Z,11Z,14Z,17Z)); catalysed by Diacylglycerol O-acyltransferase 1 (DGAT1)

Linked pathways
Glycolysis via Dihydroxyacetone phosphate

References
PMID 18238778, PMID 21873652, PMID 16214399, PMID 8944226, PMID 24549054, PMID 7772607, PMID 14702039, PMID 17974005

Pathway: De Novo Triacylglycerol Biosynthesis TG(20:4(8Z,11Z,14Z,17Z)/20:0/20:4(8Z,11Z,14Z,17Z)) (SMP0025919, PW026794)